A KEGG organism pathway
Organism: Elizabethkingia sp. 2-6 (Prokaryotes > Bacteria > Bacteroidota > Elizabethkingia)
Genes are placed on KEGG's reference pathway by orthology. The organism may not use every step.

Reaction sequence 1
(1) Pyruvate => (S)-2-Acetolactate. (S)-2-Acetolactate + CO2 <=> 2 Pyruvate (R00226, EC 2.2.1.6). Catalysed by acetolactate synthase I/II/III large subunit: ilvB (FCS00_14105); acetolactate synthase I/III small subunit: ilvN (FCS00_14110).
(2) (S)-2-Acetolactate <=> 3-Hydroxy-3-methyl-2-oxobutanoic acid (R05071, EC 1.1.1.86). Catalysed by ketol-acid reductoisomerase: ilvC (FCS00_14115).
(3) 3-Hydroxy-3-methyl-2-oxobutanoic acid => (R)-2,3-Dihydroxy-3-methylbutanoate. (R)-2,3-Dihydroxy-3-methylbutanoate + NADP+ <=> 3-Hydroxy-3-methyl-2-oxobutanoic acid + NADPH + H+ (R04440, EC 1.1.1.86). Catalysed by ketol-acid reductoisomerase: ilvC.
- Alternative to steps 2-3: (S)-2-Acetolactate => (R)-2,3-Dihydroxy-3-methylbutanoate. (R)-2,3-Dihydroxy-3-methylbutanoate + NADP+ <=> (S)-2-Acetolactate + NADPH + H+ (R04439, EC 1.1.1.86). Catalysed by ketol-acid reductoisomerase: ilvC.
(4) (R)-2,3-Dihydroxy-3-methylbutanoate => 3-Methyl-2-oxobutanoic acid. (R)-2,3-Dihydroxy-3-methylbutanoate <=> 3-Methyl-2-oxobutanoic acid + H2O (R04441, EC 4.2.1.9). Catalysed by dihydroxy-acid dehydratase: ilvD (FCS00_14100).
(5) 3-Methyl-2-oxobutanoic acid <=> L-Valine. L-Valine + 2-Oxoglutarate <=> 3-Methyl-2-oxobutanoic acid + L-Glutamate (R01214, EC 2.6.1.42). Catalysed by branched-chain amino acid aminotransferase: FCS00_00825.
(6) New starting compound: 2-Oxobutanoate => (S)-2-Aceto-2-hydroxybutanoate. Pyruvate + 2-Oxobutanoate <=> (S)-2-Aceto-2-hydroxybutanoate + CO2 (R08648, EC 2.2.1.6). Catalysed by acetolactate synthase I/II/III large subunit: ilvB; acetolactate synthase I/III small subunit: ilvN.
(7) (S)-2-Aceto-2-hydroxybutanoate <=> (R)-3-Hydroxy-3-methyl-2-oxopentanoate (R05069, EC 1.1.1.86). Catalysed by ketol-acid reductoisomerase: ilvC.
(8) (R)-3-Hydroxy-3-methyl-2-oxopentanoate => (R)-2,3-Dihydroxy-3-methylpentanoate. (R)-2,3-Dihydroxy-3-methylpentanoate + NADP+ <=> (R)-3-Hydroxy-3-methyl-2-oxopentanoate + NADPH + H+ (R05068, EC 1.1.1.86). Catalysed by ketol-acid reductoisomerase: ilvC.
(9) (R)-2,3-Dihydroxy-3-methylpentanoate => (S)-3-Methyl-2-oxopentanoic acid. (R)-2,3-Dihydroxy-3-methylpentanoate <=> (S)-3-Methyl-2-oxopentanoic acid + H2O (R05070, EC 4.2.1.9). Catalysed by dihydroxy-acid dehydratase: ilvD.
(10) (S)-3-Methyl-2-oxopentanoic acid <=> L-Isoleucine. L-Isoleucine + 2-Oxoglutarate <=> (S)-3-Methyl-2-oxopentanoic acid + L-Glutamate (R02199, EC 2.6.1.42). Catalysed by branched-chain amino acid aminotransferase: FCS00_00825.

Reaction sequence 2
(1) Oxaloacetate + Acetyl-CoA => Citrate. Citrate + CoA <=> Acetyl-CoA + H2O + Oxaloacetate (R00351, EC 2.3.3.1, 2.3.3.5). Catalysed by citrate synthase: FCS00_12680; 2-methylcitrate synthase: prpC (FCS00_15925).
(2) Citrate => Isocitrate. Citrate <=> cis-Aconitate + H2O (R01325, EC 4.2.1.3). Catalysed by aconitate hydratase: acnA (FCS00_01855), FCS00_11730. Then: Isocitrate <=> cis-Aconitate + H2O (R01900, EC 4.2.1.3). Catalysed by aconitate hydratase: acnA, FCS00_11730. Alternatively: Citrate <=> Isocitrate (R01324, EC 4.2.1.3). Catalysed by aconitate hydratase: acnA, FCS00_11730.
(3) Isocitrate => 2-Oxoglutarate. Isocitrate + NADP+ <=> Oxalosuccinate + NADPH + H+ (R01899, EC 1.1.1.42). Catalysed by isocitrate dehydrogenase: FCS00_17835. Then: Oxalosuccinate <=> 2-Oxoglutarate + CO2 (R00268, EC 1.1.1.42). Catalysed by isocitrate dehydrogenase: FCS00_17835. Alternatively: Isocitrate + NADP+ <=> 2-Oxoglutarate + CO2 + NADPH + H+ (R00267, EC 1.1.1.42). Catalysed by isocitrate dehydrogenase: FCS00_17835.

Reaction sequence 3
(1) 3-Methyl-2-oxobutanoic acid + Acetyl-CoA => alpha-Isopropylmalate. alpha-Isopropylmalate + CoA <=> Acetyl-CoA + 3-Methyl-2-oxobutanoic acid + H2O (R01213, EC 2.3.3.13). Catalysed by 2-isopropylmalate synthase: FCS00_18285.
(2) alpha-Isopropylmalate => (2R,3S)-3-Isopropylmalate. alpha-Isopropylmalate <=> 2-Isopropylmaleate + H2O (R03968, EC 4.2.1.33). Catalysed by 3-isopropylmalate/(R)-2-methylmalate dehydratase large subunit: leuC (FCS00_18290); 3-isopropylmalate/(R)-2-methylmalate dehydratase small subunit: leuD (FCS00_18295). Then: (2R,3S)-3-Isopropylmalate <=> 2-Isopropylmaleate + H2O (R04001, EC 4.2.1.33). Catalysed by 3-isopropylmalate/(R)-2-methylmalate dehydratase large subunit: leuC; 3-isopropylmalate/(R)-2-methylmalate dehydratase small subunit: leuD.
(3) (2R,3S)-3-Isopropylmalate => 4-Methyl-2-oxopentanoate. (2R,3S)-3-Isopropylmalate + NAD+ <=> (2S)-2-Isopropyl-3-oxosuccinate + NADH + H+ (R04426, EC 1.1.1.85). Catalysed by 3-isopropylmalate dehydrogenase: leuB (FCS00_18300). Then: 4-Methyl-2-oxopentanoate + CO2 <=> (2S)-2-Isopropyl-3-oxosuccinate (R01652). Non-enzymatic.

Reaction sequence 4 (genes listed for only part of it)
(1) L-Glutamate => N-Acetyl-L-glutamate. Reaction R00259. No gene is listed for this step.
(2) N-Acetyl-L-glutamate => N-Acetyl-L-glutamate 5-phosphate. ATP + N-Acetyl-L-glutamate <=> ADP + N-Acetyl-L-glutamate 5-phosphate (R02649, EC 2.7.2.8). Catalysed by acetylglutamate kinase: argB (FCS00_11665).
(3) N-Acetyl-L-glutamate 5-phosphate => N-Acetyl-L-glutamate 5-semialdehyde. N-Acetyl-L-glutamate 5-semialdehyde + Orthophosphate + NADP+ <=> N-Acetyl-L-glutamate 5-phosphate + NADPH + H+ (R03443, EC 1.2.1.38). Catalysed by N-acetyl-gamma-glutamyl-phosphate reductase: FCS00_11650.
(4) N-Acetyl-L-glutamate 5-semialdehyde => N-Acetylornithine. N-Acetylornithine + 2-Oxoglutarate <=> N-Acetyl-L-glutamate 5-semialdehyde + L-Glutamate (R02283, EC 2.6.1.11). Catalysed by acetylornithine/N-succinyldiaminopimelate aminotransferase: FCS00_08485, FCS00_11655.
(5) N-Acetylornithine => L-Ornithine. N-Acetylornithine + H2O <=> Acetate + L-Ornithine (R00669, EC 3.5.1.16). Catalysed by acetylornithine deacetylase: FCS00_11670.

Reaction sequence 5 (genes listed for only part of it)
(1) Pyruvate => (R)-2-Methylmalate. Reaction R07399. No gene is listed for this step.
(2) (R)-2-Methylmalate => 2-Methylmaleate. (R)-2-Methylmalate <=> 2-Methylmaleate + H2O (R03896, EC 4.2.1.35). Catalysed by 3-isopropylmalate/(R)-2-methylmalate dehydratase large subunit: leuC; 3-isopropylmalate/(R)-2-methylmalate dehydratase small subunit: leuD.
(3) 2-Methylmaleate => D-erythro-3-Methylmalate. 2-Methylmaleate + H2O <=> D-erythro-3-Methylmalate (R03898, EC 4.2.1.35). Catalysed by 3-isopropylmalate/(R)-2-methylmalate dehydratase large subunit: leuC; 3-isopropylmalate/(R)-2-methylmalate dehydratase small subunit: leuD.
(4) D-erythro-3-Methylmalate => 2-Oxobutanoate. 2-Oxobutanoate + CO2 + NADH + H+ <=> D-erythro-3-Methylmalate + NAD+ (R00994, EC 1.1.1.85). Catalysed by 3-isopropylmalate dehydrogenase: leuB.

Further reactions
- L-Aspartate => 4-Phospho-L-aspartate. ATP + L-Aspartate <=> ADP + 4-Phospho-L-aspartate (R00480, EC 2.7.2.4). Catalysed by aspartate kinase: FCS00_15540, FCS00_16395.
- 4-Phospho-L-aspartate => L-Aspartate 4-semialdehyde. L-Aspartate 4-semialdehyde + Orthophosphate + NADP+ <=> 4-Phospho-L-aspartate + NADPH + H+ (R02291, EC 1.2.1.11). Catalysed by aspartate-semialdehyde dehydrogenase: FCS00_11905.
- Links 2-Oxoglutarate + L-Phenylalanine and L-Glutamate + Phenylpyruvate. L-Phenylalanine + 2-Oxoglutarate <=> Phenylpyruvate + L-Glutamate (R00694, EC 2.6.1.1). Catalysed by aspartate aminotransferase: FCS00_07775, FCS00_18015, FCS00_19790.
- Links 2-Oxoglutarate + L-Tyrosine and L-Glutamate + 3-(4-Hydroxyphenyl)pyruvate. L-Tyrosine + 2-Oxoglutarate <=> 3-(4-Hydroxyphenyl)pyruvate + L-Glutamate (R00734, EC 2.6.1.1). Catalysed by aspartate aminotransferase: FCS00_07775, FCS00_18015, FCS00_19790.
- 2-Oxoglutarate => Succinyl-CoA. 2-Oxoglutarate + CoA + NAD+ <=> Succinyl-CoA + CO2 + NADH + H+ (R08549, EC 1.2.1.105). Catalysed by 2-oxoglutarate dehydrogenase E1 component: FCS00_01240; dihydrolipoyl dehydrogenase: lpdA (FCS00_06615), lpdA (FCS00_18445), lpdA (FCS00_19145); 2-oxoglutarate dehydrogenase E2 component (dihydrolipoamide succinyltransferase): odhB (FCS00_01235), FCS00_18865.
- 2-Oxoadipate => Glutaryl-CoA. 2-Oxoadipate + CoA + NAD+ <=> Glutaryl-CoA + CO2 + NADH + H+ (R01933, EC 1.2.1.-). Catalysed by dihydrolipoyl dehydrogenase: lpdA; 2-oxoglutarate dehydrogenase E2 component (dihydrolipoamide succinyltransferase): odhB, FCS00_18865.
- Pyruvate => Acetyl-CoA. Pyruvate + CoA + NAD+ <=> Acetyl-CoA + CO2 + NADH + H+ (R00209, EC 1.2.1.104). Catalysed by pyruvate dehydrogenase E1 component subunit alpha: pdhA (FCS00_01010); pyruvate dehydrogenase E1 component subunit beta: FCS00_08505; dihydrolipoyl dehydrogenase: lpdA; pyruvate dehydrogenase E2 component (dihydrolipoyllysine-residue acetyltransferase): FCS00_01005.
- (S)-2-Acetolactate => (R)-Acetoin. (S)-2-Acetolactate <=> (R)-Acetoin + CO2 (R02948, EC 4.1.1.5). Catalysed by acetolactate decarboxylase: budA (FCS00_11260).
- 3-Methyl-2-oxobutanoic acid => 2-Methylpropanoyl-CoA. 3-Methyl-2-oxobutanoic acid + CoA + NAD+ <=> 2-Methylpropanoyl-CoA + CO2 + NADH + H+ (R01210, EC 1.2.1.25). Catalysed by dihydrolipoyl dehydrogenase: lpdA; 2-oxoisovalerate dehydrogenase E1 component: FCS00_17335.
- 2-Oxobutanoate <=> (S)-2-Aminobutanoate. (S)-2-Aminobutanoate + 2-Oxoglutarate <=> 2-Oxobutanoate + L-Glutamate (R10991, EC 2.6.1.42). Catalysed by branched-chain amino acid aminotransferase: FCS00_00825.
- (S)-3-Methyl-2-oxopentanoic acid => (S)-2-Methylbutanoyl-CoA. (S)-3-Methyl-2-oxopentanoic acid + CoA + NAD+ <=> (S)-2-Methylbutanoyl-CoA + CO2 + NADH + H+ (R03171, EC 1.2.1.25). Catalysed by dihydrolipoyl dehydrogenase: lpdA; 2-oxoisovalerate dehydrogenase E1 component: FCS00_17335.
- Oxaloacetate <=> L-Aspartate. L-Aspartate + 2-Oxoglutarate <=> Oxaloacetate + L-Glutamate (R00355, EC 2.6.1.1). Catalysed by aspartate aminotransferase: FCS00_07775, FCS00_18015, FCS00_19790.
- alpha-Isopropylmalate => (2R,3S)-3-Isopropylmalate. (2R,3S)-3-Isopropylmalate <=> alpha-Isopropylmalate (R10170, EC 4.2.1.33). Catalysed by 3-isopropylmalate/(R)-2-methylmalate dehydratase large subunit: leuC; 3-isopropylmalate/(R)-2-methylmalate dehydratase small subunit: leuD.
- (2R,3S)-3-Isopropylmalate => 4-Methyl-2-oxopentanoate. (2R,3S)-3-Isopropylmalate + NAD+ <=> 4-Methyl-2-oxopentanoate + CO2 + NADH + H+ (R10052, EC 1.1.1.85). Catalysed by 3-isopropylmalate dehydrogenase: leuB.
- 4-Methyl-2-oxopentanoate <=> L-Leucine. L-Leucine + 2-Oxoglutarate <=> 4-Methyl-2-oxopentanoate + L-Glutamate (R01090, EC 2.6.1.42). Catalysed by branched-chain amino acid aminotransferase: FCS00_00825.
- 4-Methyl-2-oxopentanoate => 3-Methylbutanoyl-CoA. 4-Methyl-2-oxopentanoate + CoA + NAD+ <=> 3-Methylbutanoyl-CoA + CO2 + NADH + H+ (R01651, EC 1.2.1.25). Catalysed by dihydrolipoyl dehydrogenase: lpdA; 2-oxoisovalerate dehydrogenase E1 component: FCS00_17335.
- 2-(2'-Methylthio)ethylmalic acid <=> 3-(2'-Methylthio)ethylmalic acid (R08620, EC 4.2.1.170). Catalysed by 3-isopropylmalate/(R)-2-methylmalate dehydratase large subunit: leuC.
- Links 2-Oxo-5-methylthiopentanoic acid and Homomethionine. 2-Oxo-5-methylthiopentanoic acid + L-Amino acid <=> Homomethionine + 2-Oxo acid (R08622, EC 2.6.1.-). Catalysed by branched-chain amino acid aminotransferase: FCS00_00825.
- 2-(3'-Methylthio)propylmalic acid <=> 3-(3'-Methylthio)propylmalic acid (R08624, EC 4.2.1.170). Catalysed by 3-isopropylmalate/(R)-2-methylmalate dehydratase large subunit: leuC.
- Links 2-Oxo-6-methylthiohexanoic acid and Dihomomethionine. 2-Oxo-6-methylthiohexanoic acid + L-Amino acid <=> Dihomomethionine + 2-Oxo acid (R08626, EC 2.6.1.-). Catalysed by branched-chain amino acid aminotransferase: FCS00_00825.
- 2-(4'-Methylthio)butylmalic acid <=> 3-(4'-Methylthio)butylmalic acid (R08628, EC 4.2.1.170). Catalysed by 3-isopropylmalate/(R)-2-methylmalate dehydratase large subunit: leuC.
- 2-(5'-Methylthio)pentylmalic acid <=> 3-(5'-Methylthio)pentylmalic acid (R08634, EC 4.2.1.170). Catalysed by 3-isopropylmalate/(R)-2-methylmalate dehydratase large subunit: leuC.
- 2-(6'-Methylthio)hexylmalic acid <=> 3-(6'-Methylthio)hexylmalic acid (R08641, EC 4.2.1.170). Catalysed by 3-isopropylmalate/(R)-2-methylmalate dehydratase large subunit: leuC.
- 2-(7'-Methylthio)heptylmalic acid <=> 3-(7'-Methylthio)heptylmalic acid (R08645, EC 4.2.1.170). Catalysed by 3-isopropylmalate/(R)-2-methylmalate dehydratase large subunit: leuC.

The pathway described above: 2-Oxocarboxylic acid metabolism - Elizabethkingia sp. 2-6
KEGG pathway elz01210
Class: Pathway map

Modules complete in this genome
- Valine/isoleucine biosynthesis, pyruvate => valine / 2-oxobutanoate => isoleucine (M00019)
- Citrate cycle, first carbon oxidation, oxaloacetate => 2-oxoglutarate (M00010)
- Citrate cycle, second carbon oxidation, 2-oxoglutarate => oxaloacetate (M00011)
- Leucine biosynthesis, 2-oxoisovalerate => 2-oxoisocaproate (M00432)
- Pyruvate oxidation, pyruvate => acetyl-CoA (M00307)
